One subsystem of EMBL GEMs Mycobacterium icosiumassiliensis 8WA6, a genome-scale metabolic model of Mycobacterium icosiumassiliensis 8WA6: 7 reactions and 11 genes.
The model file names no subsystems; reactions are grouped by the subsystem or pathway that their identifiers have in BiGG, VMH, KEGG or MetaCyc, so a group may be only a fragment of its pathway.

1. Aldehyde dehydrogenase  formaldehyde  NAD, EC 1.2.1.46
   Formaldehyde + H2O + NAD+ -> Formate + 2 H+ + NADH  (cytosol)
   Genes: WP_067970848.1 or WP_067971213.1 or WP_067974208.1 or WP_067976800.1

2. BMNMSHS
   Mycothiol (reduced) + Bimane -> 2 H+ + Bimane conjugated mycothiol (mtb)  (cytosol)

3. Cys-1D-myo-inositol 2-deoxy-D-glucopyranoside synthase
   ATP + L-Cysteine + 1D-myo-inositol 2-deoxy-D-glucopyranoside -> AMP + 2 H+ + Diphosphate + Cys-1D-myo-inositol 2-deoxy-D-glucopyranoside  (cytosol)
   Genes: WP_067973793.1

4. CYTBD2
   2 H+ [cytosol] + Menaquinol 8 [cytosol] + 0.5 O2 [cytosol] -> H2O [cytosol] + Menaquinone 8 [cytosol] + 2 H+ [extracellular space]
   Genes: WP_067976671.1 and WP_067976672.1 and WP_067976917.1 and WP_096867744.1

5. Formyl coa hydrolase, EC 3.1.2.10
   Formyl-CoA + H2O -> CoA + Formate + H+  (cytosol)
   Genes: WP_067972667.1

6. MYCTR
   NADP+ + 2 Mycothiol (reduced) <-> H+ + NADPH + Mycothiol (oxidized - dimer)  (cytosol)
   Genes: WP_067971953.1

7. MYCTR2
   Oxidized glutathione + 2 Mycothiol (reduced) <-> 2 Reduced glutathione + Mycothiol (oxidized - dimer)  (cytosol)
   Genes: WP_067971953.1

Genes: WP_067970848.1, WP_067971213.1, WP_067974208.1, WP_067976800.1, WP_067973793.1, WP_067976671.1, WP_067976672.1, WP_067976917.1, WP_096867744.1, WP_067972667.1, WP_067971953.1

Subsystem: Redox Metabolism